One subsystem of Lactobacillus parabuchneri strain FAM21835 (Tjmoutinho/Lactobacillus), a genome-scale metabolic model of Lentilactobacillus parabuchneri: 4 reactions and 4 genes.
The model file names no subsystems; reactions are grouped by the subsystem or pathway that their identifiers have in BiGG, VMH, KEGG or MetaCyc, so a group may be only a fragment of its pathway.

1. rxn07875, EC 1.2.1.-, 1.2.1.86
   H2O + NAD + Geranial ⇌ NADH + 2 H+ + Geranic acid  (cytosol)
   Genes: 152331_._24_._peg_._1127

2. rxn07876, EC 1.2.1.-
   H2O + NAD + (R)-(+)-Citronellal ⇌ NADH + 2 H+ + Citronellate  (cytosol)
   Genes: 152331_._24_._peg_._1127

3. rxn07885, EC 1.2.1.-
   H2O + NAD + (S)-(-)-Citronellal ⇌ NADH + 2 H+ + Citronellate  (cytosol)
   Genes: 152331_._24_._peg_._1127

4. 3-hydroxy-5-methylhex-4-enoyl-CoA:NAD+ oxidoreductase, EC 1.1.1.35
   NAD + 3-Hydroxy-5-methylhex-4-enoyl-CoA ⇌ NADH + H+ + 5-Methyl-3-oxo-4-hexenoyl-CoA  (cytosol)
   Genes: 152331_._24_._peg_._1304 or 152331_._24_._peg_._1794 or 152331_._24_._peg_._872

Genes: 152331_._24_._peg_._1127, 152331_._24_._peg_._1304, 152331_._24_._peg_._1794, 152331_._24_._peg_._872

Subsystem: Geraniol degradation